Fermentations: Mixed acid in Lactococcus lactis subsp. lactis Il1403
Subsystem of Lactococcus lactis subsp. lactis Il1403 SEED model (ModelSEED/ProjectNotebooks), a genome-scale metabolic model of Lactococcus lactis subsp. lactis Il1403. It holds 3 reactions and 3 genes.

1. ATP:acetate phosphotransferase, EC 2.7.2.1
   ATP + Acetate + H+ <-> ADP + Acetylphosphate  (cytosol)
   Genes: peg.2066 and peg.2067

2. Ethanol:NAD+ oxidoreductase, EC 1.1.1.1
   NAD + Ethanol <-> NADH + H+ + Acetaldehyde  (cytosol)
   Genes: peg.2210

3. acetaldehyde:NAD+ oxidoreductase (CoA-acetylating), EC 1.2.1.10
   NAD + CoA + Acetaldehyde <-> NADH + Acetyl-CoA + H+  (cytosol)
   Genes: peg.2210